Lactobacillus plantarum strain B21 (Tjmoutinho/Lactobacillus): Pentose and glucuronate interconversions
Organism: Lactiplantibacillus plantarum
13 reactions and 17 genes.
The model file names no subsystems; reactions are grouped by the subsystem or pathway that their identifiers have in BiGG, VMH, KEGG or MetaCyc, so a group may be only a fragment of its pathway.

- NAD + Xylitol <-> NADH + H+ + D-Lyxulose in the cytosol. Xylitol:NAD+ 2-oxidoreductase (D-xylulose-forming) (EC 1.1.1.9), encoded by 1590_._144_._peg_._1571.
- Xylose <-> D-Lyxulose in the cytosol. D-xylose aldose-ketose-isomerase (EC 5.3.1.5), encoded by 1590_._144_._peg_._2196.
- ATP + D-Ribulose <-> ADP + H+ + D-Ribulose5-phosphate in the cytosol. ATP:D-ribulose 5-phosphotransferase (EC 2.7.1.16, 2.7.1.47), encoded by 1590_._144_._peg_._3067 or 1590_._144_._peg_._98.
- UTP + Glucose-1-phosphate <-> PPi + UDP-glucose in the cytosol. UTP:alpha-D-glucose-1-phosphate uridylyltransferase (EC 2.7.7.9), encoded by 1590_._144_._peg_._624.
- H2O + Digalacturonate <-> 2 D-Galacturonate in the cytosol. rxn05122 (EC 3.2.1.67), encoded by 1590_._144_._peg_._3138.
- NAD + 2-keto-3-deoxygluconate <-> NADH + H+ + 2,5-Diketo-3-deoxy-D-gluconate in the cytosol. 2-Dehydro-3-deoxy-D-gluconate:NAD+ 5-oxidoreductase (EC 1.1.1.125, 1.1.1.127), encoded by 1590_._144_._peg_._3016 or 1590_._144_._peg_._3016.
- ATP + L-Lyxulose <-> ADP + H+ + L-Xylulose 1-phosphate in the cytosol. ATP:L-xylulose 1-phosphotransferase (EC 2.7.1.5), encoded by 1590_._144_._peg_._3093.
- L-Xylulose 1-phosphate <-> Glycerone-phosphate + Glycolaldehyde in the cytosol. L-xylulose 1-phosphate glycolaldehyde-lyase (glycerone-phosphate-forming) (EC 4.1.2.19), encoded by 1590_._144_._peg_._2318 or 1590_._144_._peg_._3062.
- NADP + L-Lyxitol <-> NADPH + H+ + L-Arabinose in the cytosol. L-Arabitol:NADP+ 1-oxidoreductase (EC 1.1.1.21), encoded by 1590_._144_._peg_._120 or 1590_._144_._peg_._2927.
- L-Arabinose <-> L-Ribulose in the cytosol. L-Arabinose aldose-ketose-isomerase (EC 5.3.1.4), encoded by 1590_._144_._peg_._3065 or 1590_._144_._peg_._2098.
- ATP + L-Ribulose <-> ADP + H+ + L-ribulose-5-phosphate in the cytosol. ATP:L-ribulose 5-phosphotransferase (EC 2.7.1.16), encoded by 1590_._144_._peg_._3067.
- L-ribulose-5-phosphate <-> D-Xylulose5-phosphate in the cytosol. L-ribulose-5-phosphate 4-epimerase (EC 5.1.3.4), encoded by 1590_._144_._peg_._3066.
- L-ribulose-5-phosphate <-> L-Xylulose 5-phosphate in the cytosol. L-ribulose-5-phosphate 3-epimerase (EC 5.-.-.-, 5.1.3.1, 5.1.3.22), encoded by 1590_._144_._peg_._3004 or 1590_._144_._peg_._693.

Genes: 1590_._144_._peg_._1571, 1590_._144_._peg_._3066, 1590_._144_._peg_._3067, 1590_._144_._peg_._98, 1590_._144_._peg_._3065, 1590_._144_._peg_._2098, 1590_._144_._peg_._2196, 1590_._144_._peg_._624, 1590_._144_._peg_._3138, 1590_._144_._peg_._3016, 1590_._144_._peg_._3093, 1590_._144_._peg_._3004, 1590_._144_._peg_._693, 1590_._144_._peg_._120, 1590_._144_._peg_._2927, 1590_._144_._peg_._2318, 1590_._144_._peg_._3062